streptomycin biosynthesis in an organism or community that the file does not name
Subsystem of akk_GCF_026072915.1 (Zhangjyfree/fast-mic-manuscript), a genome-scale metabolic model of an organism or community that the file does not name. It holds 5 reactions and 1 gene.

reaction | equation | compartment | EC | gene rule | PMID
rxn00704_c0: alpha-D-Glucose 1-phosphate 1,6-phosphomutase | Glucose-1-phosphate <=> D-glucose-6-phosphate | cytosol | 5.4.2.2 | NZ_AP025943_1_1780 | -
rxn00778_c0: D-Ribose 1,5-phosphomutase | Ribose 1-phosphate <=> ribose-5-phosphate | cytosol | 5.4.2.2 | NZ_AP025943_1_1780 | -
rxn02379_c0: alpha-D-Hexose 1-phosphate 1,6-phosphomutase | alpha-D-Hexose 1-phosphate <=> alpha-D-Hexose 6-phosphate | cytosol | 5.4.2.2 | NZ_AP025943_1_1780 | -
rxn12204_c0: alpha-D-glucose 1,6-phosphomutase | Glucose-1-phosphate <=> beta-D-Glucose 6-phosphate | cytosol | 5.4.2.2 | NZ_AP025943_1_1780 | -
rxn15115_c0: D-Ribose 1,5-phosphomutase | Ribose 1-phosphate <=> alpha-D-Ribose 5-phosphate | cytosol | 5.4.2.2 | NZ_AP025943_1_1780 | -